AGORA2 Acinetobacter baumannii NIPH 24: Exchange/demand reaction
Organism: Acinetobacter baumannii NIPH 24
156 reactions and 106 genes.

reaction | equation | compartment | EC | gene rule | PMID
Demand for ATP, Cytosolic | ATP + H2O → ADP + H+ + phosphate | cytosol | - | - | -
DNA replication | → DNA replication | cytosol | - | F996_RS19130 and F996_RS19190 and F996_RS21000 and unknown genes and F996_RS09295 and F996_RS21365 and F996_RS20500 and F996_RS05870 and F996_RS15160 and (F996_RS0103870 or F996_RS05530) and F996_RS19200 and unknown gene and F996_RS06220 and unknown gene and F996_RS15680 and F996_RS04190 and unknown gene and F996_RS19135 and F996_RS04195 and (F996_RS10525 or F996_RS19010) and F996_RS04205 and F996_RS22240 | -
Protein biosynthesis | → Protein biosynthesis | cytosol | - | F996_RS07305 and F996_RS07345 and F996_RS20955 and F996_RS07370 and F996_RS08765 and F996_RS04980 and F996_RS20680 and F996_RS08785 and F996_RS08770 and F996_RS06860 and F996_RS16975 and F996_RS11560 and F996_RS07320 and F996_RS20040 and unknown gene and F996_RS07055 and F996_RS07660 and F996_RS07385 and F996_RS18885 and F996_RS21780 and F996_RS06630 and F996_RS07255 and F996_RS17320 and F996_RS11920 and F996_RS04420 and F996_RS07265 and F996_RS21775 and F996_RS07275 and F996_RS08510 and F996_RS07270 and F996_RS20010 and F996_RS07365 and F996_RS11925 and F996_RS19110 and F996_RS07350 and F996_RS06845 and F996_RS19975 and F996_RS18880 and F996_RS07260 and F996_RS07290 and F996_RS07335 and unknown gene and F996_RS08705 and F996_RS07330 and F996_RS21770 and F996_RS20490 and F996_RS07285 and F996_RS21405 and F996_RS05205 and F996_RS20035 and F996_RS18225 and F996_RS08915 and F996_RS07300 and F996_RS07310 and F996_RS07250 and F996_RS07360 and F996_RS07665 and F996_RS07375 and (F996_RS21265 or F996_RS10425) and F996_RS20950 and F996_RS20015 and F996_RS11165 and F996_RS08500 and F996_RS19295 and F996_RS05380 and F996_RS14965 and F996_RS07340 and F996_RS07315 and F996_RS07325 and F996_RS08505 and F996_RS07060 and F996_RS20065 and F996_RS07295 and F996_RS04255 and F996_RS07280 and F996_RS11930 and F996_RS07950 | -
RNA transcription | → RNA transcription | cytosol | - | F996_RS05200 and unknown gene and F996_RS06855 and F996_RS08835 and unknown gene and F996_RS11085 and F996_RS07790 and F996_RS09650 and unknown gene and F996_RS21520 and F996_RS21765 and F996_RS07380 and F996_RS21760 | -
Boundary reactions, cytosol, leaves the system: 4-Hydroxy-benzyl alcohol; 5-deoxyribose; 5-Methylthio-D-ribose; S-Adenosyl-4-methylthio-2-oxobutanoate; Sodium; Biotin; 5-Deoxyadenosine; [ThiS protein].
Boundary reactions, extracellular space, both ways: 2-Hydroxyphenylacetate; 4-Aminobutanoate; 4-hydroxyphenylacetate; 7-Aminoclonazepam; Malonate; L-cysteate(1-); Acetate; Acetoacetate; Acetaldehyde; N-acetyl-D-glucosamine; Adenine; Adenosylcobalamin; 2-Oxoglutarate; D-alanine; L-alanine; L-alanyl-L-aspartate; L-alanyl-L-glutamine; L-alanyl-L-glutamate; L-alanylglycine; L-alanyl-L-histidine; L-alanyl-L-leucine; L-alanyl-L-threonine; Allantoin; 7-Amino Nitrozepam; Arbutin; L-arginine; L-aspartate; (R)-3-hydroxybutyrate; Butyrate; butanesulfonate; calcium(2+); Cob(I)alamin; Cob(II)alamin; Cadmium; L-cysteinylglycine; Chloramphenicol; Choline; Citrate; Chloride; Carbon dioxide; Co2+; cytosine; Cu2+; Cyanate; Clonazepam; ethanesulfonate; Ethanol; Fe2+; Fe3+; Ferrichrome; D-Fructose; Fumarate; D-Galactonate; galactitol; D-Glucosamine; glycolaldehyde; D-glucose; L-glutamate; Glycine; Glycyl-L-asparagine; Glycyl-L-aspartate; glycine betaine; Gly-Cys; Glycyl-L-glutamine; Glycyl-L-glutamate; Glycylleucine; Glycyl-L-methionine; Glycylphenylalanine; Glycylproline; Glycyl-L-tyrosine; proton; Water; Hexadecanoate (n-C16:0); hexanesulfonate; Hg2+; L-histidine; Hypoxanthine; L-isoleucine; Isethionic acid; potassium; D-lactate; L-lactate; L-leucine; L-lysine; L-malate; Maltose; D-Mannose; methanol; D-Methionine; L-methionine; L-methionyl-L-alanine; L-methionine-R-sulfoxide; L-Methionine Sulfoxide; magnesium; Mn2+; D-Mannitol; 3-(n-Morpholino)Propanesulfonic Acid; Menaquinone 8; methanesulfonate; Sodium; Nicotinate; Nitrosochloramphenicol; Ammonium; Nitrite; Nitrate; Nitrazepam, Benzalin, Neozepam; O2; octadecanoate (n-C18:0); Ornithine; oxalate(2-); phenylacetate; Lead; L-phenylalanine; Protoheme; keto-phenylpyruvate; hydrogenphosphate; Pimelate; (R)-Pantothenate; Diphosphate; L-proline; Riboflavin; Salicin; D-glucitol; D-serine; L-serine; sulfate; Spermidine; Succinate; Sucrose; sulfoacetate; Taurine; Thiamin; Trehalose; L-tryptophan; thiosulfate(2-); tetradecanoate (n-C14:0); L-tyrosine; uracil; L-valine; Xanthine; Zinc.
Boundary reactions, cytosol, both ways: Produced biomass; Sulfur; Thiocarboxy-[ThiS protein].

Genes: F996_RS19130, F996_RS19190, F996_RS21000, F996_RS09295, F996_RS21365, F996_RS20500, F996_RS05870, F996_RS15160, F996_RS0103870, F996_RS05530, F996_RS19200, F996_RS06220, F996_RS15680, F996_RS04190, F996_RS19135, F996_RS04195, F996_RS10525, F996_RS19010, F996_RS04205, F996_RS22240, F996_RS07305, F996_RS07345, F996_RS20955, F996_RS07370, F996_RS08765, F996_RS04980, F996_RS20680, F996_RS08785, F996_RS08770, F996_RS06860, F996_RS16975, F996_RS11560, F996_RS07320, F996_RS20040, F996_RS07055, F996_RS07660, F996_RS07385, F996_RS18885, F996_RS21780, F996_RS06630, F996_RS07255, F996_RS17320, F996_RS11920, F996_RS04420, F996_RS07265, F996_RS21775, F996_RS07275, F996_RS08510, F996_RS07270, F996_RS20010, F996_RS07365, F996_RS11925, F996_RS19110, F996_RS07350, F996_RS06845, F996_RS19975, F996_RS18880, F996_RS07260, F996_RS07290, F996_RS07335, F996_RS08705, F996_RS07330, F996_RS21770, F996_RS20490, F996_RS07285, F996_RS21405, F996_RS05205, F996_RS20035, F996_RS18225, F996_RS08915, F996_RS07300, F996_RS07310, F996_RS07250, F996_RS07360, F996_RS07665, F996_RS07375, F996_RS21265, F996_RS10425, F996_RS20950, F996_RS20015, F996_RS11165, F996_RS08500, F996_RS19295, F996_RS05380, F996_RS14965, F996_RS07340, F996_RS07315, F996_RS07325, F996_RS08505, F996_RS07060, F996_RS20065, F996_RS07295, F996_RS04255, F996_RS07280, F996_RS11930, F996_RS07950, F996_RS05200, F996_RS06855, F996_RS08835, F996_RS11085, F996_RS07790, F996_RS09650, F996_RS21520, F996_RS21765, F996_RS07380, F996_RS21760